# Protein processing in endoplasmic reticulum - Francisella tularensis subsp. tularensis TI0902
KEGG pathway ftt04141
Organism: Francisella tularensis subsp. tularensis TI0902 (Prokaryotes > Bacteria > other Gammaproteobacteria > Francisella)
The steps and any description are KEGG's general ones. This genome's genes are matched to them by orthology.
Class: Genetic Information Processing > Folding, sorting and degradation

The endoplasmic reticulum (ER) is a subcellular organelle where proteins are folded with the help of lumenal chaperones. Newly synthesized peptides enter the ER via the sec61 pore and are glycosylated. Correctly folded proteins are packaged into transport vesicles that shuttle them to the Golgi complex. Misfolded proteins are retained within the ER lumen in complex with molecular chaperones. Proteins that are terminally misfolded bind to BiP and are directed toward degradation through the proteasome in a process called ER-associated degradation (ERAD). Accumulation of misfolded proteins in the ER causes ER stress and activates a signaling pathway called the unfolded protein response (UPR). In certain severe situations, however, the protective mechanisms activated by the UPR are not sufficient to restore normal ER function and cells die by apoptosis.

Genes:
htpG (FTV_0331): Chaperone protein HtpG [K04079]
FTV_1706: Small heat shock protein [K13993]
